# DNA replication - Leptolyngbya sp. BL0902
KEGG pathway lepb03030
Organism: Leptolyngbya sp. BL0902 (Prokaryotes > Bacteria > Cyanobacteriota > Leptolyngbya)
Derived from the reference map by orthology, which does not show that the pathway is active here.
Only part of this genome's gene assignments is listed here.
Class: Genetic Information Processing > Replication and repair

[Genes]
  GFS31_40770: DNA polymerase III subunit beta [K02338; EC 2.7.7.7]
